beta-Alanine metabolism in Yarrowia lipolytica
Subsystem of Genome-scale model of Yarrowia lipolytica W29 (yhong075-sketch/iyali26_gem), a genome-scale metabolic model of Yarrowia lipolytica. It holds 7 reactions and 11 genes.

1. deoxyhypusine synthase, cytosolic/mitochondrial, EC 1.5.99.6, 2.5.1.46
   H2O [cytoplasm] + spermidine [cytoplasm] + ubiquinone-9 [mitochondria] -> 4-aminobutanal [cytoplasm] + trimethylenediamine [cytoplasm] + ubiquinol-9 [mitochondria]
   Genes: COBRAProtein270 [YALI1B01084g]

2. primary-amine oxidase, EC 1.4.3.-
   H2O + oxygen + trimethylenediamine -> ammonium + 3-aminopropanal + hydrogen peroxide  (cytoplasm)
   Genes: YALI1_C25512g [YALI1C25512g] or YALI1_C31510g [YALI1C31510g]

3. aldehyde dehydrogenase (3-aminopropanal, NAD), EC 1.2.1.3, 1.2.1.-, 1.2.1.19, 1.2.1.5
   H2O + NAD + 3-aminopropanal -> NADH + beta-alanine  (cytoplasm)
   Genes: YALI1_C04093g [YALI1C04093g] or YALI1_D10197g [YALI1D10197g] or COBRAProtein147 [YALI1E00588g] or YALI1_F06858g [YALI1F06858g]

4. 3-aminopropanal:NAD+ oxidoreductase, EC 1.2.1.-, 1.2.1.19, 1.2.1.3, 1.2.1.5
   H2O + NAD + 3-aminopropanal -> NADH + beta-alanine  (cytoplasm)
   Genes: YALI1_D10197g [YALI1D10197g] or YALI1_F06858g [YALI1F06858g] or YALI1_B02194g [YALI1B02194g] or YALI1_C04093g [YALI1C04093g] or COBRAProtein147 [YALI1E00588g] or YALI1_F31215g [YALI1F31215g]

5. 3-aminopropanal:NAD+ oxidoreductase, EC 1.2.1.-, 1.2.1.19, 1.2.1.3, 1.2.1.5
   H2O + NAD + 3-aminopropanal -> NADH + beta-alanine  (cytoplasm)
   Genes: YALI1_B02194g [YALI1B02194g] or YALI1_C04093g [YALI1C04093g] or COBRAProtein147 [YALI1E00588g] or YALI1_F31215g [YALI1F31215g]

6. L-aspartate 1-carboxy-lyase (beta-alanine-forming), EC 4.1.1.15
   L-aspartate -> CO2 + beta-alanine  (cytoplasm)
   Genes: YALI1_F11827g [YALI1F11827g] or YALI1_C23902g [YALI1C23902g]

7. Spermidine:(acceptor) oxidoreductase, EC 2.5.1.46
   H2O + oxygen + spermidine -> hydrogen peroxide + trimethylenediamine + 4-Aminobutyraldehyde  (cytoplasm)
   Genes: COBRAProtein270 [YALI1B01084g]

Genes: YALI1_C04093g, YALI1_D10197g, COBRAProtein147, YALI1_F06858g, COBRAProtein270, YALI1_F11827g, YALI1_C23902g, YALI1_B02194g, YALI1_F31215g, YALI1_C25512g, YALI1_C31510g